# Cardiolipin Biosynthesis CL(8:0/i-17:0/18:2(9Z,11Z)/a-21:0) (SMP0450857)

Organism: Homo sapiens
Category: Metabolite Pathway / Metabolic

## Summary
Cardiolipin (CL) is an important component of the inner mitochondrial membrane where it constitutes about 20% of the total lipid composition. It is essential for the optimal function of numerous enzymes that are involved in mitochondrial energy metabolism (Wikipedia). Cardiolipin biosynthesis occurs mainly in the mitochondria, but there also exists an alternative synthesis route for CDP-diacylglycerol that takes place in the endoplasmic reticulum. This second route may supplement this pathway. All membrane-localized enzymes are coloured dark green in the image. First, dihydroxyacetone phosphate (or glycerone phosphate) from glycolysis is used by the cytosolic enzyme glycerol-3-phosphate dehydrogenase [NAD(+)] to synthesize sn-glycerol 3-phosphate. Second, the mitochondrial outer membrane enzyme glycerol-3-phosphate acyltransferase esterifies an acyl-group to the sn-1 position of sn-glycerol 3-phosphate to form 1-acyl-sn-glycerol 3-phosphate (lysophosphatidic acid or LPA). Third, the enzyme 1-acyl-sn-glycerol-3-phosphate acyltransferase converts LPA into phosphatidic acid (PA or 1,2-diacyl-sn-glycerol 3-phosphate) by esterifying an acyl-group to the sn-2 position of the glycerol backbone. PA is then transferred to the inner mitochondrial membrane to continue cardiolipin synthesis. Fourth, magnesium-dependent phosphatidate cytidylyltransferase catalyzes the conversion of PA into CDP-diacylglycerol. Fifth, CDP-diacylglycerol--glycerol-3-phosphate 3-phosphatidyltransferase synthesizes phosphatidylglycerophosphate (PGP). Sixth, phosphatidylglycerophosphatase and protein-tyrosine phosphatase dephosphorylates PGP to form phosphatidylglycerol (PG). Last, cardiolipin synthase catalyzes the synthesis of cardiolipin by transferring a phosphatidyl group from a second CDP-diacylglycerol to PG. It requires a divalent metal cation cofactor.

## Proteins
Glycerol-3-phosphate dehydrogenase [NAD(+)], cytoplasmic (GPD1, P21695); 1-Acyl-sn-glycerol-3-phosphate acyltransferase epsilon (AGPAT5, Q9NUQ2); Phosphatidate cytidylyltransferase 2 (CDS2, O95674); CDP-diacylglycerol--glycerol-3-phosphate 3-phosphatidyltransferase, mitochondrial (PGS1, Q32NB8); Phosphatidylglycerophosphatase and protein-tyrosine phosphatase 1 (PTPMT1, Q8WUK0); Cardiolipin synthase (CRLS1, Q9UJA2); Glycerol-3-phosphate acyltransferase

## Genes in the diagram
GPAM

## Metabolites
CDP-DG(18:2(9Z,11Z)/a-21:0); Coenzyme A; Cytidine monophosphate; Cytidine triphosphate; Dihydroxyacetone phosphate; Glycerol 3-phosphate; Hydrogen Ion; Isoheptadecanoyl-CoA; LysoPA(8:0/0:0); NAD; NADH; Octanoyl-CoA; PA(8:0/i-17:0); PG(16:0/16:0); Phosphate; Pyrophosphate; Water

## Reactions among these elements
1. Dihydroxyacetone phosphate + NADH => Glycerol 3-phosphate + NAD; catalysed by Glycerol-3-phosphate dehydrogenase [NAD(+)], cytoplasmic (GPD1)
2. Octanoyl-CoA + Glycerol 3-phosphate => Coenzyme A + LysoPA(8:0/0:0); catalysed by Glycerol-3-phosphate acyltransferase (GPAM)
3. LysoPA(8:0/0:0) + Isoheptadecanoyl-CoA => Coenzyme A + PA(8:0/i-17:0); catalysed by 1-Acyl-sn-glycerol-3-phosphate acyltransferase epsilon

## References
PMID 16678169, PMID 21173190, PMID 22409430, PMID 18238778, PMID 16460752, PMID 24549054, PMID 7772607, PMID 14702039, PMID 17974005